Pathway: Biosynthesis of cofactors - Bacillus velezensis YAU B9601-Y2 (part 2 of 2)
KEGG pathway bqy01240
Organism: Bacillus velezensis YAU B9601-Y2 (Prokaryotes > Bacteria > Bacilli > Bacillus)
The steps and any description are KEGG's general ones. This genome's genes are matched to them by orthology.

Biotin biosynthesis, pimeloyl-ACP/CoA => biotin (module M00123, complete in this genome)
5. Dethiobiotin => Biotin. Dethiobiotin + Sulfur donor + 2 S-Adenosyl-L-methionine + 2 e- + 2 H+ <=> Biotin + 2 L-Methionine + 2 5'-Deoxyadenosine (R01078, EC 2.8.1.6). Catalysed by biotin synthase: bioB (MUS_2178).

Molybdenum cofactor biosynthesis, GTP => molybdenum cofactor (module M00880, complete in this genome)
1. GTP => (8S)-3',8-Cyclo-7,8-dihydroguanosine 5'-triphosphate. GTP + S-Adenosyl-L-methionine + Reduced acceptor <=> (8S)-3',8-Cyclo-7,8-dihydroguanosine 5'-triphosphate + 5'-Deoxyadenosine + L-Methionine + Acceptor (R09394, EC 4.1.99.22). Catalysed by GTP 3',8-cyclase: moaA (MUS_4037).
2. (8S)-3',8-Cyclo-7,8-dihydroguanosine 5'-triphosphate => Precursor Z. (8S)-3',8-Cyclo-7,8-dihydroguanosine 5'-triphosphate + H2O <=> Precursor Z + Diphosphate (R11372, EC 4.6.1.17). Catalysed by cyclic pyranopterin monophosphate synthase: moaC (MUS_0609).
3. Precursor Z => Molybdopterin. Precursor Z + 2 Thiocarboxy-[sulfur-carrier protein] <=> Molybdopterin + 2 Sulfur-carrier protein (R09395, EC 2.8.1.12). Catalysed by molybdopterin synthase catalytic subunit: moaE (MUS_1514).
4. Molybdopterin => Adenylated molybdopterin. ATP + Molybdopterin <=> Diphosphate + Adenylated molybdopterin (R09726, EC 2.7.7.75). Catalysed by molybdopterin adenylyltransferase: moaB (MUS_3216).
5. Adenylated molybdopterin => Molybdoenzyme molybdenum cofactor. Adenylated molybdopterin + Molybdate <=> Molybdoenzyme molybdenum cofactor + AMP + H2O (R09735, EC 2.10.1.1). Catalysed by molybdopterin molybdotransferase: moeA (MUS_1512).

Lipoic acid biosynthesis, animals and bacteria, octanoyl-ACP => dihydrolipoyl-H => dihydrolipoyl-E2 (module M00883, complete in this genome)
1. Octanoyl-[acp] => [Glycine cleavage system H]-N6-octanoyl-L-lysine. Octanoyl-[acp] + Glycine cleavage system H <=> [Glycine cleavage system H]-N6-octanoyl-L-lysine + Acyl-carrier protein (R12428, EC 2.3.1.181). Catalysed by lipoyl(octanoyl) transferase: yqhM (MUS_2750).
2. [Glycine cleavage system H]-N6-octanoyl-L-lysine => Dihydrolipoylprotein. [Glycine cleavage system H]-N6-octanoyl-L-lysine + [Fe-S] cluster scaffold protein carrying a [4Fe-4S]2+ cluster + 2 S-Adenosyl-L-methionine + 2 Reduced [2Fe-2S] ferredoxin + 8 H+ <=> Dihydrolipoylprotein + [Fe-S] cluster scaffold protein + 2 Hydrogen sulfide + 4 Fe2+ + 2 L-Methionine + 2 5'-Deoxyadenosine + 2 Oxidized [2Fe-2S] ferredoxin (R12424, EC 2.8.1.8). Catalysed by lipoyl synthase: lipA (MUS_3533).
3. Dihydrolipoylprotein => Enzyme N6-(dihydrolipoyl)lysine. Dihydrolipoylprotein + Lipoyl-carrier protein E2 <=> Glycine cleavage system H + Enzyme N6-(dihydrolipoyl)lysine (R12432, EC 2.3.1.204). Catalysed by lipoyl-[GcvH]:protein N-lipoyltransferase: ywfL (MUS_4141).

Heme biosynthesis, plants and bacteria, glutamate => heme (module M00121, partly present)
1. L-Glutamate => L-Glutamyl-tRNA(Glu). tRNA(Glu) + L-Glutamate + ATP <=> L-Glutamyl-tRNA(Glu) + Diphosphate + AMP (R05578, EC 6.1.1.24). Catalysed by nondiscriminating glutamyl-tRNA synthetase: gltX (MUS_0102).
2. L-Glutamyl-tRNA(Glu) => (S)-4-Amino-5-oxopentanoate. Reaction R04109 (hemA), as in step 1 of module M00926.
3. (S)-4-Amino-5-oxopentanoate => 5-Aminolevulinate. Reaction R02272 (gsaB, hemL), as in step 2 of module M00926.
4. 5-Aminolevulinate => Porphobilinogen. Reaction R00036 (hemB), as in step 3 of module M00926.
5. Porphobilinogen => Hydroxymethylbilane. Reaction R00084 (hemC), as in step 4 of module M00926.
6. Hydroxymethylbilane => Uroporphyrinogen III. Reaction R03165 (hemD, hemD1, nasF), as in step 5 of module M00926.
7. Uroporphyrinogen III => Coproporphyrinogen III. Reaction R03197 (hemE), as in step 6 of module M00926.
8. Coproporphyrinogen III => Protoporphyrinogen IX. Coproporphyrinogen III + 2 S-Adenosyl-L-methionine <=> Protoporphyrinogen IX + 2 CO2 + 2 L-Methionine + 2 5'-Deoxyadenosine (R06895, EC 1.3.98.3). Catalysed by oxygen-independent coproporphyrinogen III oxidase: hemZ (MUS_1024), hemN (MUS_2845).
9. Protoporphyrinogen IX => Protoporphyrin. Protoporphyrinogen IX + 3 Oxygen <=> Protoporphyrin + 3 Hydrogen peroxide (R03222, EC 1.3.3.4). Catalysed by protoporphyrinogen/coproporphyrinogen III oxidase: hemY.
10. Protoporphyrin => Heme. Protoporphyrin + Fe2+ <=> Heme + 2 H+ (R00310, EC 4.98.1.1). Catalysed by protoporphyrin/coproporphyrin ferrochelatase: hemH.

Pimeloyl-ACP biosynthesis, BioC-BioH pathway, malonyl-ACP => pimeloyl-ACP (module M00572, partly present)
1. Malonyl-[acyl-carrier protein] => Malonyl-[acp] methyl ester. Reaction R09543. No gene is listed for this step.
2. Malonyl-[acp] methyl ester => 3-Ketoglutaryl-[acp] methyl ester. Malonyl-[acp] methyl ester + Malonyl-[acyl-carrier protein] <=> 3-Ketoglutaryl-[acp] methyl ester + CO2 + Acyl-carrier protein (R10115, EC 2.3.1.179). Catalysed by 3-oxoacyl-[acyl-carrier-protein] synthase II: fabF (MUS_0570), fabF1 (MUS_1176).
3. 3-Ketoglutaryl-[acp] methyl ester => 3-Hydroxyglutaryl-[acp] methyl ester. 3-Ketoglutaryl-[acp] methyl ester + NADPH + H+ <=> 3-Hydroxyglutaryl-[acp] methyl ester + NADP+ (R10116, EC 1.1.1.100). Catalysed by 3-oxoacyl-[acyl-carrier protein] reductase: fabG (MUS_1742), ymfI (MUS_1843), dfnC (MUS_2662), fabG2 (MUS_3212), yvaG (MUS_3684).
4. 3-Hydroxyglutaryl-[acp] methyl ester => Enoylglutaryl-[acp] methyl ester. 3-Hydroxyglutaryl-[acp] methyl ester <=> Enoylglutaryl-[acp] methyl ester + H2O (R10117, EC 4.2.1.59). Catalysed by 3-hydroxyacyl-[acyl-carrier-protein] dehydratase: fabZ3 (MUS_4003).
5. Enoylglutaryl-[acp] methyl ester => Glutaryl-[acp] methyl ester. Enoylglutaryl-[acp] methyl ester + NADPH + H+ <=> Glutaryl-[acp] methyl ester + NADP+ (R10118, EC 1.3.1.10). Catalysed by enoyl-[acyl-carrier protein] reductase I: fabI (MUS_1217).
6. Glutaryl-[acp] methyl ester => 3-Ketopimeloyl-[acp] methyl ester. Glutaryl-[acp] methyl ester + Malonyl-[acyl-carrier protein] <=> 3-Ketopimeloyl-[acp] methyl ester + CO2 + Acyl-carrier protein (R10119, EC 2.3.1.179). Catalysed by 3-oxoacyl-[acyl-carrier-protein] synthase II: fabF, fabF1.
7. 3-Ketopimeloyl-[acp] methyl ester => 3-Hydroxypimeloyl-[acp] methyl ester. 3-Ketopimeloyl-[acp] methyl ester + NADPH + H+ <=> 3-Hydroxypimeloyl-[acp] methyl ester + NADP+ (R10120, EC 1.1.1.100). Catalysed by 3-oxoacyl-[acyl-carrier protein] reductase: fabG, ymfI, dfnC, fabG2, yvaG.
8. 3-Hydroxypimeloyl-[acp] methyl ester => Enoylpimeloyl-[acp] methyl ester. 3-Hydroxypimeloyl-[acp] methyl ester <=> Enoylpimeloyl-[acp] methyl ester + H2O (R10121, EC 4.2.1.59). Catalysed by 3-hydroxyacyl-[acyl-carrier-protein] dehydratase: fabZ3.
9. Enoylpimeloyl-[acp] methyl ester => Pimeloyl-[acyl-carrier protein] methyl ester. Enoylpimeloyl-[acp] methyl ester + NADPH + H+ <=> Pimeloyl-[acyl-carrier protein] methyl ester + NADP+ (R10122, EC 1.3.1.10). Catalysed by enoyl-[acyl-carrier protein] reductase I: fabI.
10. Pimeloyl-[acyl-carrier protein] methyl ester => Pimeloyl-[acyl-carrier protein]. Reaction R09725. No gene is listed for this step.

De novo pyrimidine biosynthesis, glutamine (+ PRPP) => UMP (module M00051, partly present)
1. L-Glutamine => Carbamoyl phosphate. 2 ATP + L-Glutamine + HCO3- + H2O <=> 2 ADP + Orthophosphate + L-Glutamate + Carbamoyl phosphate (R00575, EC 6.3.5.5). Catalysed by carbamoyl-phosphate synthase large subunit: carB (MUS_1164), pyrAB (MUS_1701); carbamoyl-phosphate synthase small subunit: carA (MUS_1163), pyrAA (MUS_1700).
2. Carbamoyl phosphate => N-Carbamoyl-L-aspartate. Carbamoyl phosphate + L-Aspartate <=> Orthophosphate + N-Carbamoyl-L-aspartate (R01397, EC 2.1.3.2). Catalysed by aspartate carbamoyltransferase catalytic subunit: pyrB (MUS_1698).
3. N-Carbamoyl-L-aspartate => (S)-Dihydroorotate. (S)-Dihydroorotate + H2O <=> N-Carbamoyl-L-aspartate (R01993, EC 3.5.2.3). Catalysed by dihydroorotase: pyrC (MUS_1699).
4. (S)-Dihydroorotate => Orotate. (S)-Dihydroorotate + NAD+ <=> Orotate + H+ + NADH (R01869, EC 1.3.1.14). Catalysed by dihydroorotate dehydrogenase electron transfer subunit: pyrK (MUS_1702); dihydroorotate dehydrogenase (NAD+) catalytic subunit: pyrD (MUS_1703).
5. Orotate + 5-Phospho-alpha-D-ribose 1-diphosphate => Orotidine 5'-phosphate. Orotidine 5'-phosphate + Diphosphate <=> Orotate + 5-Phospho-alpha-D-ribose 1-diphosphate (R01870, EC 2.4.2.10). Catalysed by orotate phosphoribosyltransferase: pyrE (MUS_1705).
6. Orotidine 5'-phosphate => UMP. Orotidine 5'-phosphate <=> UMP + CO2 (R00965, EC 4.1.1.23). Catalysed by orotidine-5'-phosphate decarboxylase: pyrF (MUS_1704).

Adenine ribonucleotide biosynthesis, IMP => ADP,ATP (module M00049, partly present)
1. IMP => N6-(1,2-Dicarboxyethyl)-AMP. GTP + IMP + L-Aspartate <=> GDP + Orthophosphate + N6-(1,2-Dicarboxyethyl)-AMP (R01135, EC 6.3.4.4). Catalysed by adenylosuccinate synthase: pruA (MUS_4435).
2. N6-(1,2-Dicarboxyethyl)-AMP => AMP. N6-(1,2-Dicarboxyethyl)-AMP <=> Fumarate + AMP (R01083, EC 4.3.2.2). Catalysed by adenylosuccinate lyase: purB (MUS_0660).
3. AMP => ADP. Reaction R00127 or R00333. No gene is listed for this step.
4. ADP => ATP. ATP + NDP <=> ADP + Nucleoside triphosphate (R00331, EC 2.7.4.6). Catalysed by nucleoside-diphosphate kinase: ndk.

Further reactions
  4-Hydroxy-3-polyprenylbenzoate => 2-Polyprenylphenol. 2-Polyprenylphenol + CO2 <=> 4-Hydroxy-3-polyprenylbenzoate (R04985, EC 4.1.1.98). Catalysed by flavin prenyltransferase: yclB (MUS_0340).
  2-Methoxy-6-all-trans-polyprenyl-1,4-benzoquinol => 5-Methoxy-2-methyl-3-(all-trans-polyprenyl)benzene-1,4-diol. S-Adenosyl-L-methionine + 2-Methoxy-6-all-trans-polyprenyl-1,4-benzoquinol <=> S-Adenosyl-L-homocysteine + 5-Methoxy-2-methyl-3-(all-trans-polyprenyl)benzene-1,4-diol (R09737, EC 2.1.1.201). Catalysed by demethylmenaquinone methyltransferase / 2-methoxy-6-polyprenyl-1,4-benzoquinol methylase: menH.
  Cob(II)yrinate a,c diamide => Adenosyl cobyrinate a,c diamide. 2 ATP + 2 Cob(II)yrinate a,c diamide + [Reduced NADPH---hemoprotein reductase] <=> 2 Triphosphate + 2 Adenosyl cobyrinate a,c diamide + [Oxidized NADPH---hemoprotein reductase] (R12184, EC 2.5.1.17). Catalysed by cob(I)alamin adenosyltransferase: yvqK (MUS_3621).
  D-Fructose 6-phosphate => D-Mannose 6-phosphate. D-Mannose 6-phosphate <=> D-Fructose 6-phosphate (R00772, EC 5.3.1.8). Catalysed by mannose-6-phosphate isomerase: manA (MUS_2894), pmi (MUS_3919), pmi1 (MUS_4267).
  D-Glucose 1-phosphate => UDP-glucose. UTP + D-Glucose 1-phosphate <=> Diphosphate + UDP-glucose (R00289, EC 2.7.7.9). Catalysed by UTP--glucose-1-phosphate uridylyltransferase: yngB (MUS_2185), gtaB (MUS_3910).
  UDP-glucose => UDP-glucuronate. UDP-glucose + H2O + 2 NAD+ <=> UDP-glucuronate + 2 NADH + 2 H+ (R00286, EC 1.1.1.22). Catalysed by UDPglucose 6-dehydrogenase: tuaD (MUS_3901), ugd (MUS_3987).
  2-Oxo-3-hydroxy-4-phosphobutanoate <=> O-Phospho-4-hydroxy-L-threonine. O-Phospho-4-hydroxy-L-threonine + 2-Oxoglutarate <=> 2-Oxo-3-hydroxy-4-phosphobutanoate + L-Glutamate (R05085, EC 2.6.1.52). Catalysed by phosphoserine aminotransferase: serC (MUS_1051).
  Thiamin monophosphate => Thiamine. Thiamin monophosphate + H2O <=> Thiamine + Orthophosphate (R02135, EC 3.1.3.1). Catalysed by alkaline phosphatase: phoA.
  Thiamine => Thiamin diphosphate. ATP + Thiamine <=> AMP + Thiamin diphosphate (R00619, EC 2.7.6.2). Catalysed by thiamine pyrophosphokinase: thiN (MUS_1731).
  Pimelate => Pimeloyl-CoA. ATP + Pimelate + CoA <=> AMP + Diphosphate + Pimeloyl-CoA (R03209, EC 6.2.1.14). Catalysed by 6-carboxyhexanoate--CoA ligase: bioW (MUS_2183).
  Long-chain acyl-[acyl-carrier protein] => Pimeloyl-[acyl-carrier protein]. Long-chain acyl-[acyl-carrier protein] + 2 Reduced flavodoxin + 3 Oxygen <=> Pimeloyl-[acyl-carrier protein] + n-Alkanal + 2 Oxidized flavodoxin + 3 H2O (R10123, EC 1.14.14.46). Catalysed by pimeloyl-[acyl-carrier protein] synthase: bioI (MUS_2177).
  3-Aminopropanal => beta-Alanine. 3-Aminopropanal + NAD+ + H2O <=> beta-Alanine + NADH + H+ (R00904, EC 1.2.1.3). Catalysed by aldehyde dehydrogenase (NAD+): dhaS (MUS_2280), ywdH (MUS_3240), aldX (MUS_4381).
  8-Amino-7-(carboxyamino)nonanoate => Dethiobiotin. 8-Amino-7-(carboxyamino)nonanoate + ATP <=> Dethiobiotin + ADP + Orthophosphate (R12934, EC 6.3.3.3). Catalysed by dethiobiotin synthetase: bioD.
  [Lipoyl-carrier protein E2]-N6-octanoyl-L-lysine => Enzyme N6-(dihydrolipoyl)lysine. [Lipoyl-carrier protein E2]-N6-octanoyl-L-lysine + [Fe-S] cluster scaffold protein carrying a [4Fe-4S]2+ cluster + 2 S-Adenosyl-L-methionine + 2 Reduced [2Fe-2S] ferredoxin + 8 H+ <=> Enzyme N6-(dihydrolipoyl)lysine + [Fe-S] cluster scaffold protein + 2 Hydrogen sulfide + 4 Fe2+ + 2 L-Methionine + 2 5'-Deoxyadenosine + 2 Oxidized [2Fe-2S] ferredoxin (R12423, EC 2.8.1.8). Catalysed by lipoyl synthase: lipA.
  D-Ribose 5-phosphate + D-Glyceraldehyde 3-phosphate + L-Glutamine => Pyridoxal phosphate. D-Ribose 5-phosphate + D-Glyceraldehyde 3-phosphate + L-Glutamine <=> Pyridoxal phosphate + L-Glutamate + 3 H2O + Orthophosphate (R10089, EC 4.3.3.6). Catalysed by pyridoxal 5'-phosphate synthase pdxS subunit: pdxS (MUS_0013); pyridoxal 5'-phosphate synthase pdxT subunit: pdxT (MUS_0014).
  4-Amino-4-deoxychorismate => 4-Aminobenzoate. 4-Amino-4-deoxychorismate <=> 4-Aminobenzoate + Pyruvate (R05553, EC 4.1.3.38). Catalysed by 4-amino-4-deoxychorismate lyase: pabC (MUS_0084).
  Phylloquinone => Phylloquinol. Phylloquinone + NADH + H+ <=> Phylloquinol + NAD+ (R03816, EC 1.6.5.2). Catalysed by NAD(P)H dehydrogenase (quinone): MUS_0853; NAD(P)H dehydrogenase (quinone): wrbA (MUS_0938).
  Heme => Heme O. Heme + H2O + trans,trans-Farnesyl diphosphate <=> Heme O + Diphosphate (R07411, EC 2.5.1.141). Catalysed by heme o synthase: ctaB1 (MUS_0849), ctaB (MUS_1634).
  Heme O => Heme A. Heme O + H2O + 2 Acceptor <=> Heme A + 2 Reduced acceptor (R07412, EC 1.17.99.9). Catalysed by heme a synthase: ctaA (MUS_1633).
  GTP => 7,8-Dihydroneopterin 3'-triphosphate. GTP + H2O <=> 7,8-Dihydroneopterin 3'-triphosphate + Formate (R00424, EC 3.5.4.16). Catalysed by GTP cyclohydrolase IA: mtrA.
  7,8-Dihydroneopterin 3'-triphosphate => 6-Pyruvoyltetrahydropterin. 7,8-Dihydroneopterin 3'-triphosphate <=> 6-Pyruvoyltetrahydropterin + Triphosphate (R04286, EC 4.2.3.12). Catalysed by 6-pyruvoyltetrahydropterin/6-carboxytetrahydropterin synthase: ykvK (MUS_1458).
  4-Methyl-5-(2-phosphooxyethyl)thiazole + 4-Amino-5-hydroxymethyl-2-methylpyrimidine diphosphate => Thiamin monophosphate. 4-Amino-5-hydroxymethyl-2-methylpyrimidine diphosphate + 4-Methyl-5-(2-phosphooxyethyl)thiazole <=> Diphosphate + Thiamin monophosphate (R03223, EC 2.5.1.3). Catalysed by thiamine-phosphate pyrophosphorylase: thiE.
  Menaquinone => Menaquinol. Menaquinone + H+ + NADH <=> Menaquinol + NAD+ (R02964, EC 1.6.5.2). Catalysed by NAD(P)H dehydrogenase (quinone): MUS_0853; NAD(P)H dehydrogenase (quinone): wrbA.
  NAD+ => NADP+. ATP + NAD+ <=> ADP + NADP+ (R00104, EC 2.7.1.23). Catalysed by NAD+ kinase: yjbN (MUS_1206), ppnK1 (MUS_3224).
  Dihydrofolate <=> Folate. Dihydrofolate + NAD+ <=> Folate + NADH + H+ (R02235, EC 1.5.1.3). Catalysed by dihydrofolate reductase: dfrD, dfrA.
  Folate => Tetrahydrofolate. Tetrahydrofolate + 2 NAD+ <=> Folate + 2 NADH + 2 H+ (R00937, EC 1.5.1.3). Catalysed by dihydrofolate reductase: dfrD, dfrA.
  Tetrahydrofolate <=> THF-L-glutamate. ATP + Tetrahydrofolate + L-Glutamate <=> ADP + Orthophosphate + THF-L-glutamate (R00942, EC 6.3.2.17). Catalysed by dihydrofolate synthase / folylpolyglutamate synthase: folC.
  Folate => Tetrahydrofolate. Tetrahydrofolate + 2 NADP+ <=> Folate + 2 NADPH + 2 H+ (R00940, EC 1.5.1.3). Catalysed by dihydrofolate reductase: dfrD, dfrA.
  Dihydrofolate <=> Folate. Dihydrofolate + NADP+ <=> Folate + NADPH + H+ (R02236, EC 1.5.1.3). Catalysed by dihydrofolate reductase: dfrD, dfrA.
  Thiamine => 5-(2-Hydroxyethyl)-4-methylthiazole + 4-Amino-5-hydroxymethyl-2-methylpyrimidine. Thiamine + H2O <=> 4-Amino-5-hydroxymethyl-2-methylpyrimidine + 5-(2-Hydroxyethyl)-4-methylthiazole + H+ (R02133, EC 3.5.99.2). Catalysed by thiaminase (transcriptional activator TenA): tenA (MUS_1210).
  4-Amino-5-hydroxymethyl-2-methylpyrimidine => 4-Amino-2-methyl-5-(phosphooxymethyl)pyrimidine. ATP + 4-Amino-5-hydroxymethyl-2-methylpyrimidine <=> ADP + 4-Amino-2-methyl-5-(phosphooxymethyl)pyrimidine (R03471, EC 2.7.1.49). Catalysed by hydroxymethylpyrimidine/phosphomethylpyrimidine kinase: thiD, yjbV.
  5-(2-Hydroxyethyl)-4-methylthiazole => 4-Methyl-5-(2-phosphooxyethyl)thiazole. ATP + 5-(2-Hydroxyethyl)-4-methylthiazole <=> ADP + 4-Methyl-5-(2-phosphooxyethyl)thiazole (R04448, EC 2.7.1.50). Catalysed by hydroxyethylthiazole kinase: thiM (MUS_4221).
  Enzyme N6-(dihydrolipoyl)lysine <=> Enzyme N6-(lipoyl)lysine. Enzyme N6-(dihydrolipoyl)lysine + NAD+ <=> Enzyme N6-(lipoyl)lysine + NADH + H+ (R07618, EC 1.8.1.4). Catalysed by dihydrolipoyl dehydrogenase: acoL (MUS_0838), pdhD (MUS_1556), bfmBC (MUS_2696).
  Pyridoxal <=> Pyridoxal phosphate. ATP + Pyridoxal <=> ADP + Pyridoxal phosphate (R00174, EC 2.7.1.35). Catalysed by pyridoxine kinase: thiD1 (MUS_4189).
  L-Methionine => S-Adenosyl-L-methionine. Orthophosphate + Diphosphate + S-Adenosyl-L-methionine <=> ATP + L-Methionine + H2O (R00177, EC 2.5.1.6). Catalysed by S-adenosylmethionine synthetase: metK (MUS_3341).
  Nicotinate => Nicotinate D-ribonucleotide. Nicotinate D-ribonucleotide + Diphosphate + ADP + Orthophosphate <=> Nicotinate + 5-Phospho-alpha-D-ribose 1-diphosphate + ATP + H2O + H+ (R01724, EC 6.3.4.21). Catalysed by nicotinate phosphoribosyltransferase: yueK (MUS_3468).
  Cob(I)alamin => Cobamide coenzyme. ATP + Cob(I)alamin <=> Triphosphate + Cobamide coenzyme (R01492, EC 2.5.1.17). Catalysed by cob(I)alamin adenosyltransferase: yvqK.
  Pyridoxine <=> Pyridoxine phosphate. ATP + Pyridoxine <=> ADP + Pyridoxine phosphate (R01909, EC 2.7.1.35). Catalysed by pyridoxine kinase: thiD1.
  L-Cysteine => [Enzyme]-S-sulfanylcysteine. [Enzyme]-cysteine + L-Cysteine <=> [Enzyme]-S-sulfanylcysteine + L-Alanine (R07460, EC 2.8.1.7). Catalysed by cysteine desulfurase: yrvO (MUS_3011), nifS (MUS_3049), nifZ (MUS_3229).
  Octanoic acid => [Lipoyl-carrier protein E2]-N6-octanoyl-L-lysine. ATP + Octanoic acid + Lipoyl-carrier protein E2 <=> [Lipoyl-carrier protein E2]-N6-octanoyl-L-lysine + AMP + Diphosphate (R12429, EC 6.3.1.20). Catalysed by lipoate---protein ligase: yhfJ (MUS_1076).
  7,8-Dihydrobiopterin => Tetrahydrobiopterin. Tetrahydrobiopterin + NADP+ <=> 7,8-Dihydrobiopterin + NADPH + H+ (R11765, EC 1.5.1.3). Catalysed by dihydrofolate reductase: dfrD, dfrA.
  THF-polyglutamate <=> THF-polyglutamate. ATP + THF-polyglutamate(n) + L-Glutamate <=> ADP + Orthophosphate + THF-polyglutamate(n+1) (R04241, EC 6.3.2.17). Catalysed by dihydrofolate synthase / folylpolyglutamate synthase: folC.

Modules complete in this genome
  Riboflavin biosynthesis, plants and bacteria, GTP => riboflavin/FMN/FAD (M00125)
  Tetrahydrofolate biosynthesis, GTP => THF (M00126)
  Pyrimidine ribonucleotide biosynthesis, UMP => UDP/UTP,CDP/CTP (M00052)
  NAD biosynthesis, aspartate => quinolinate => NAD (M00115)
  Menaquinone biosynthesis, chorismate (+ polyprenyl-PP) => menaquinol (M00116)
  Pantothenate biosynthesis, valine/L-aspartate => pantothenate (M00119)
  Coenzyme A biosynthesis, pantothenate => CoA (M00120)
  Biotin biosynthesis, pimeloyl-ACP/CoA => biotin (M00123)
  Biotin biosynthesis, BioI pathway, long-chain-acyl-ACP => pimeloyl-ACP => biotin (M00573)
  Biotin biosynthesis, BioW pathway, pimelate => pimeloyl-CoA => biotin (M00577)
  Siroheme biosynthesis, glutamyl-tRNA => siroheme (M00846)
  Lipoic acid biosynthesis, animals and bacteria, octanoyl-ACP => dihydrolipoyl-H => dihydrolipoyl-E2 (M00883)
  Molybdenum cofactor biosynthesis, GTP => molybdenum cofactor (M00880)
  Heme biosynthesis, bacteria, glutamyl-tRNA => coproporphyrin III => heme (M00926)
  Pyridoxal phosphate biosynthesis, R5P + glyceraldehyde-3P + glutamine => pyridoxal-P (M00916)
  Thiamine biosynthesis, prokaryotes, AIR (+ DXP/glycine) => TMP/TPP (M00895)
